One subsystem of AGORA2 Streptococcus agalactiae GB00900, a genome-scale metabolic model of Streptococcus agalactiae GB00900, version 2.01: 4 reactions and 1 gene.

1. GD1b synthase
   CMP-N-acetyl-beta-neuraminate(2-) + ganglioside GM1 <-> CMP + GD1b + H+  (cytosol)
   Genes: SAG0352_RS0108335

2. GD2 synthase
   N-Acetyl-D-galactosaminyl-1,4-beta-N-acetylneuraminyl-2,3-alpha-D- galactosyl-1,4-beta-D-glucosylceramide + CMP-N-acetyl-beta-neuraminate(2-) <-> CMP + GD2 + H+  (cytosol)
   Genes: SAG0352_RS0108335

3. GQ1 synthase
   CMP-N-acetyl-beta-neuraminate(2-) + GT1a <-> CMP + GQ1 + H+  (cytosol)
   Genes: SAG0352_RS0108335

4. GT1b synthase
   CMP-N-acetyl-beta-neuraminate(2-) + N-acetylneuraminosyl-D-galactosyl-N-acetyl-D-galactosaminyl-(N-acetylneuraminosyl)-D-galactosyl-D-glucosylceramide dianion <-> CMP + GT1b + H+  (cytosol)
   Genes: SAG0352_RS0108335

Subsystem: O-glycan degradation